# Glycerolipid metabolism - Borreliella burgdorferi N40
KEGG pathway bbn00561
Organism: Borreliella burgdorferi N40 (Prokaryotes > Bacteria > Spirochaetota > Borreliella)
Genes are placed on KEGG's reference pathway by orthology. The organism may not use every step.
Class: Metabolism > Lipid metabolism

Reactions:
- sn-Glycerol 3-phosphate => 1-Acyl-sn-glycerol 3-phosphate. sn-Glycerol 3-phosphate + Acyl-CoA <=> 1-Acyl-sn-glycerol 3-phosphate + CoA (R00851, EC 2.3.1.15). Catalysed by glycerol-3-phosphate O-acyltransferase: BbuN40_0327.
- 1-Acyl-sn-glycerol 3-phosphate => Phosphatidate. Phosphatidate + CoA <=> 1-Acyl-sn-glycerol 3-phosphate + Acyl-CoA (R02241, EC 2.3.1.51). Catalysed by 1-acyl-sn-glycerol-3-phosphate acyltransferase: BbuN40_0037.
- Glycerol => sn-Glycerol 3-phosphate. ATP + Glycerol <=> ADP + sn-Glycerol 3-phosphate (R00847, EC 2.7.1.30). Catalysed by glycerol kinase: glpK (BbuN40_0241).
- 1,2-Diacyl-sn-glycerol => 1,2-Diacyl-3-alpha-D-glucosyl-sn-glycerol. UDP-glucose + 1,2-Diacyl-sn-glycerol <=> UDP + 1,2-Diacyl-3-alpha-D-glucosyl-sn-glycerol (R10850, EC 2.4.1.337). Catalysed by 1,2-diacylglycerol 3-alpha-glucosyltransferase: BbuN40_0454.
